Pathway: Two-component system - Cupriavidus necator H16
KEGG pathway reh02020
Organism: Cupriavidus necator H16 (Prokaryotes > Bacteria > Betaproteobacteria > Cupriavidus)
The steps and any description are KEGG's general ones. This genome's genes are matched to them by orthology.
Class: Environmental Information Processing > Signal transduction

Two-component signal transduction systems enable bacteria to sense, respond, and adapt to changes in their environment or in their intracellular state. Each two-component system consists of a sensor protein-histidine kinase (HK) and a response regulator (RR). In the prototypical two-component pathway, the sensor HK phosphorylates its own conserved His residue in response to a signal(s) in the environment. Subsequently, the phosphoryl group of HK is transferred onto a specific Asp residue on the RR. The activated RR can then effect changes in cellular physiology, often by regulating gene expression. Two-component pathways thus often enable cells to sense and respond to stimuli by inducing changes in transcription.

## Interactions and regulation (reference wiring, genes placed by orthology)
* Orthophosphate is linked to phoR (relation type not given).
* phoR activates phoB by phosphorylation.
* phoB induces expression of h16_A2182/h16_A2183.
* Nitrate/Nitrite is linked to narX2/narX (relation type not given).
* narX2/narX activates narL2/narL by phosphorylation.
* narL2/narL induces expression of narG2/narG, narH2/narH and narI2/narI.
* Potassium cation is linked to h16_A0587/h16_A1462 (relation type not given).
* h16_A0587/h16_A1462 activates h16_A1463 by phosphorylation.
* h16_B2093 activates h16_B2094 by phosphorylation.
* h16_B2094 induces expression of h16_A2560/h16_B0159.
* h16_A0294 activates h16_A0295 by phosphorylation.
* D-Glucose is linked to h16_B1625 group (h16_B1625, h16_B1971, h16_B2085, h16_B2088) (relation type not given).
* Copper is linked to czrS/h16_B1646/copS (relation type not given).
* czrS/h16_B1646/copS activates czrR/h16_B1647/copR by phosphorylation.
* czrR/h16_B1647/copR induces expression of czcC1, h16_A2188, czcA1 and czcB1.
* h16_B1085 activates h16_B0125/h16_B1086 by phosphorylation.
* h16_A0536 induces expression of ampC1.
* L-Noradrenaline/L-Adrenaline activates h16_A1428.
* h16_A1428 activates h16_A1427 by phosphorylation.
* h16_A1427 induces expression of fliC, fliA, motA, flhD1/flhD2 and flhC1/flhC2.
* Potassium cation activates kdpD1/kdpD2.
* kdpD1/kdpD2 activates h16_A2599/h16_B0894 by phosphorylation.
* h16_A2599/h16_B0894 induces expression of kdpA, kdpB and kdpC.
* h16_A2380/h16_A3725 activates h16_A2379/h16_A3726 by phosphorylation.
* h16_A2379/h16_A3726 induces expression of h16_A2775/h16_A3720/h16_B2053, h16_A3719/h16_B2054 and h16_A3718/h16_B1814/h16_B1820.
* glnD activates h16_A0750.
* h16_A0750 activates ntrB.
* ntrB activates ntrC by phosphorylation.
* ntrC induces expression of glnA2/glnA3.
* Nitrogen is linked to ntrB and ntrY (relation type not given).
* ntrY activates ntrX by phosphorylation.
* Succinate/(S)-Malate/L-Aspartate is linked to gltS1 (relation type not given).
* gltS1 activates gltR1 by phosphorylation.
* gltR1 induces expression of gltP1/h16_A3590.
* h16_A3238 activates the complex of h16_A3237 + rpoN by phosphorylation.
* The complex of h16_A3237 + rpoN induces expression of pilA.
* L-Noradrenaline/L-Adrenaline is linked to h16_A1428 (relation type not given).
* Hydrogen is linked to the complex of hoxB + hoxC (relation type not given).
* The complex of hoxB + hoxC activates hoxJ.
* hoxJ inhibits hoxA by phosphorylation.
* hoxA induces expression of hoxK/PHG064 [hyaA], hoxG/PHG065 [hyaB] and hoxZ.
* The complex of pilJ + pilL2 + pilI activates pilG and pilH by phosphorylation.
* The complex of cheA1 + h16_B0232 group (h16_B0232, h16_B1038, h16_A2292, h16_B0228, tar1, h16_B1933, h16_B2505) + cheW3/cheW1 activates cheY3/cheY1, cheB1 and cheV by phosphorylation.
* cheB1 inhibits h16_B0232 group by demethylation.
* cheR1 activates h16_B0232 group by methylation.
* The complex of mcp + cheW2a/cheW2b + cheA2Y2 activates h16_B2050 and cheB2 by phosphorylation.
* cheB2 inhibits mcp by demethylation.
* h16_B2050 is linked to 3',5'-Cyclic diGMP (relation type not given).
* cheR2 activates mcp by methylation.
* CAI-1 is linked to h16_B0477 (relation type not given).
* rpoN induces expression of gltS2.
* gltS2 activates gltR2 by phosphorylation.
* gltR2 induces expression of ansA, h16_A0475, h16_A0474, h16_A0473 and h16_A0472/h16_A0771.
* L-Glutamate is linked to gltS2 (relation type not given).
* h16_A0203 activates h16_A0202 by phosphorylation.
* h16_A0202 induces expression of h16_A3570/h16_B1048/h16_B2320, qcrA, qcrB, qcrC, ccoN, ccoO, ccoQ, ccoP, cydA1/cydA2 and cydB1/cydB2.
* 3-Hydroxy-palmitic acid methyl ester is linked to phcS (relation type not given).
* phcS activates phcR by phosphorylation.
* phcR indirectly inhibits phcA.
* phcA represses expression of h16_A3238 and h16_A3237.
* flgM inhibits fliA.

## Genes
* narG2 (H16_B2265): respiratory nitrate reductase alpha chain (NarG) [K00370; EC 1.7.5.1, 1.7.99.-]
* narG (PHG270): respiratory nitrate reductase catalytic subunit [K00370; EC 1.7.5.1, 1.7.99.-]
* narH2 (H16_B2266): respiratory nitrate reductase beta chain (NarH) [K00371; EC 1.7.5.1, 1.7.99.-]
* narH (PHG271): respiratory nitrate reductase subunit [K00371; EC 1.7.5.1, 1.7.99.-]
* narI2 (H16_B2268): respiratory nitrate reductase gamma chain (NarI) [K00374; EC 1.7.5.1, 1.7.99.-]
* narI (PHG273): respiratory nitrate reductase transmembrane subunit [K00374; EC 1.7.5.1, 1.7.99.-]
* ccoN (H16_A2319): cbb3-type cytochrome c oxidase subunit I [K00404; EC 7.1.1.9]
* ccoO (H16_A2318): cbb3-type cytochrome c oxidase subunit II [K00405]
* ccoP (H16_A2316): cbb3-type cytochrome oxidase, diheme subunit IV [K00406]
* ccoQ (H16_A2317): cbb3-type cytochrome oxidase, subunit III [K00407]
* qcrA (H16_A3398): ubiquinol-cytochrome c reductase, iron-sulfur subunit (Rieske Fe-S protein) [K00411; EC 7.1.1.8]
* qcrB (H16_A3397): ubiquinol-cytochrome-c reductase, cytochrome b [K00412]
* qcrC (H16_A3396): ubiquinol-cytochrome c reductase, cytochrome c1 [K00413]
* cydA1 (H16_B1177): bd-type quinol oxidase subunit II [K00425; EC 7.1.1.7]
* cydA2 (H16_B1461): bd-type quinol oxidase subunit I [K00425; EC 7.1.1.7]
* cydB1 (H16_B1176): bd-type quinol oxidase subunit II [K00426; EC 7.1.1.7]
* cydB2 (H16_B1462): bd-type quinol oxidase subunit I [K00426; EC 7.1.1.7]
* cheR1 (H16_B0241): chemotaxis specific methyltransferase [K00575; EC 2.1.1.80]
* h16_A0170 (H16_A0170): Acetyl-CoA acetyltransferase [K00626; EC 2.3.1.9]
* h16_A0867 (H16_A0867): Acetyl-CoA acetyltransferase [K00626; EC 2.3.1.9]
* h16_A0868 (H16_A0868): Acetyl-CoA acetyltransferase [K00626; EC 2.3.1.9]
* h16_A0872 (H16_A0872): Acetyl-CoA acetyltransferase [K00626; EC 2.3.1.9]
* h16_A1297 (H16_A1297): Acetyl-CoA acetyltransferase [K00626; EC 2.3.1.9]
* phaA (H16_A1438): Acetyl-CoA acetyltransferase [K00626; EC 2.3.1.9]
* bktB (H16_A1445): Acetyl-CoA acetyltransferase [K00626; EC 2.3.1.9]
* h16_A1528 (H16_A1528): Acetyl-CoA acetyltransferase [K00626; EC 2.3.1.9]
* h16_A1713 (H16_A1713): Acetyl-CoA acetyltransferase [K00626; EC 2.3.1.9]
* h16_A1720 (H16_A1720): Acetyl-CoA acetyltransferase [K00626; EC 2.3.1.9]
* h16_A1887 (H16_A1887): Acetyl-CoA acetyltransferase [K00626; EC 2.3.1.9]
* h16_A2148 (H16_A2148): Acetyl-CoA acetyltransferase [K00626; EC 2.3.1.9]
* h16_B0380 (H16_B0380): Acetyl-CoA acetyltransferase [K00626; EC 2.3.1.9]
* h16_B0381 (H16_B0381): Acetyl-CoA acetyltransferase [K00626; EC 2.3.1.9]
* h16_B0406 (H16_B0406): Acetyl-CoA acetyltransferase [K00626; EC 2.3.1.9]
* h16_B0662 (H16_B0662): Acetyl-CoA acetyltransferase [K00626; EC 2.3.1.9]
* h16_B0668 (H16_B0668): Acetyl-CoA acetyltransferase [K00626; EC 2.3.1.9]
* h16_B0759 (H16_B0759): Acetyl-CoA acetyltransferase [K00626; EC 2.3.1.9]
* h16_B1369 (H16_B1369): Acetyl-CoA acetyltransferase [K00626; EC 2.3.1.9]
* h16_B1771 (H16_B1771): Acetyl-CoA acetyltransferase [K00626; EC 2.3.1.9]
* glnD (H16_A2057): conserved hypothetical protein [K00990; EC 2.7.7.59]
* h16_A2182 (H16_A2182): alkaline phosphatase [K01077; EC 3.1.3.1]
* h16_A2183 (H16_A2183): alkaline phosphatase [K01077; EC 3.1.3.1]
* phoD (H16_B0842): Phosphodiesterase/alkaline phosphatase D [K01113; EC 3.1.3.1]
* ampC1 (H16_B1301): Beta-lactamase class C [K01467; EC 3.5.2.6]
* kdpA (H16_B0898): potassium-transporting ATPase potassium-binding subunit [K01546]
* kdpB (H16_B0897): potassium transport system ATPase chain B [K01547; EC 7.2.2.6]
* kdpC (H16_B0896): potassium-transporting ATPase KdpC subunit [K01548]
* citE1 (H16_A2635): citrate lyase beta subunit [K01644; EC 4.1.3.34]
* citE2 (H16_B0353): citrate lyase beta subunit [K01644; EC 4.1.3.34]
* citE3 (H16_B0680): citrate lyase beta subunit [K01644; EC 4.1.3.34]
* citE4 (H16_B2113): citrate lyase beta subunit [K01644; EC 4.1.3.34]
* glnA2 (H16_B0618): glutamine synthetase [K01915; EC 6.3.1.2]
* glnA3 (H16_B2191): glutamine synthetase [K01915; EC 6.3.1.2]
* h16_A1856 (H16_A1856): polysaccharide biosynthesis/export protein [K01991]
* wza (H16_B0024): polysaccharide biosynthesis/export protein [K01991]
* pstS (H16_A2444): phosphate transport system substrate-binding protein [K02040]
* h16_B1586 (H16_B1586): short-chain fatty acids transporter [K02106]
* ctaA (H16_A0351): hemeA synthase [K02259; EC 1.17.99.9]
* cpaB1 (H16_A0718): pilus assembly protein CpaB [K02279]
* cpaB3 (H16_A0981): pilus assembly protein CpaB [K02279]
* cpaB2 (H16_B0184): pilus assembly protein CpaB [K02279]
* cpaC1 (H16_A0717): pilus assembly protein CpaC [K02280]
* cpaC3 (H16_A0982): pilus assembly protein CpaC [K02280]
* cpaC2 (H16_B0185): pilus assembly protein CpaC [K02280]
* cpaF1 (H16_A0711): flp pilus assembly ATPase CpaF [K02283; EC 7.4.2.8]
* cpaF3 (H16_A0983): flp pilus assembly ATPase CpaF [K02283; EC 7.4.2.8]
* cpaF2 (H16_B0187): flp pilus assembly ATPase CpaF [K02283; EC 7.4.2.8]
* dnaA (H16_A0001): chromosomal replication initiator protein [K02313]
* flgM (H16_B0259): negative regulator of flagellin synthesis FlgM [K02398]
* flhC1 (H16_B0236): flagellar transcriptional activator FlhC [K02402]
* flhC2 (H16_B0919): flagellar transcriptional activator FlhC [K02402]
* flhD1 (H16_B0235): flagellar transcriptional activator FlhD [K02403]
* flhD2 (H16_B1539): flagellar transcriptional activator FlhD [K02403]
* fliA (H16_B0256): RNA polymerase sigma factor FliA [K02405]
* fliC (H16_B2360): flagellin [K02406]
* motA (H16_B0237): chemotaxis protein MotA [K02556]
* pilA (H16_A0550): type IV pilus assembly protein PilA [K02650]
* h16_A0721 (H16_A0721): pilus assembly protein Flp/PilA [K02651]
* h16_A0722 (H16_A0722): pilus assembly protein Flp/PilA [K02651]
* h16_A0977 (H16_A0977): pilus assembly protein Flp/PilA [K02651]
* h16_B0181 (H16_B0181): pilus assembly protein Flp/PilA [K02651]
* pilG (H16_A0736): twitching motility two-component system response regulator PilG [K02657]
* pilH (H16_A0737): twitching motility two-component system response regulator PilH [K02658]
* pilI (H16_A0738): twitching motility protein PilI [K02659]
* pilJ (H16_A0739): twitching motility protein PilJ [K02660]
* h16_A3237 (H16_A3237): two-component system, NtrC family, response regulator PilR [K02667]
* h16_A3238 (H16_A3238): signal transduction histidine kinase [K02668; EC 2.7.13.3]
* rpoN (H16_A0387): RNA polymerase sigma-54 factor [K03092]
* tar1 (H16_A0056): methyl-accepting chemotaxis protein [K03406]
* h16_B1933 (H16_B1933): methyl-accepting chemotaxis protein [K03406]
* h16_B2505 (H16_B2505): methyl-accepting chemotaxis protein [K03406]
* cheA1 (H16_B0239): Chemotaxis protein histidine kinase [K03407; EC 2.7.13.3]
* cheW3 (H16_B0231): purine-binding chemotaxis protein CheW [K03408]
* cheW1 (H16_B0240): purine-binding chemotaxis protein CheW [K03408]
* cheB1 (H16_B0243): chemotaxis specific response regulator containing a methylesterase domain [K03412; EC 3.1.1.61, 3.5.1.44]
* cheY3 (H16_B0230): two-component system, chemotaxis family, chemotaxis protein CheY [K03413]
* cheY1 (H16_B0244): two-component system, chemotaxis family, chemotaxis protein CheY [K03413]
* cheV (H16_B2240): two-component system, chemotaxis family, chemotaxis protein CheV [K03415]
* hoxZ (PHG003): Ni/Fe-hydrogenase 1 B-type cytochrome subunit [K03620]
* h16_B0232 (H16_B0232): aerotaxis receptor [K03776]
* h16_B1038 (H16_B1038): aerotaxis receptor [K03776]
* h16_A0750 (H16_A0750): nitrogen regulatory protein P-II 1 [K04751]
* h16_A2560 (H16_A2560): Trypsin-like serine protease, typically periplasmic, contains C-terminal PDZ domain [K04771; EC 3.4.21.107]
* h16_B0159 (H16_B0159): Trypsin-like serine protease, contains C-terminal PDZ domain [K04771; EC 3.4.21.107]
* ansA (H16_A1910): Glutaminase-asparaginase (amidohydrolase) [K05597; EC 3.5.1.38]
* h16_A2292 (H16_A2292): methyl-accepting chemotaxis protein I, serine sensor receptor [K05874]
* h16_B0228 (H16_B0228): methyl-accepting chemotaxis protein I, serine sensor receptor [K05874]
* hoxG (PHG002): membrane-bound [NiFe] hydrogenase large subunit [K06281; EC 1.12.99.6]
* PHG065: putative [NiFe] hydrogenase large subunit [K06281; EC 1.12.99.6]
* hoxK (PHG001): membrane-bound [NiFe] hydrogenase small subunit [K06282; EC 1.12.99.6]
* PHG064: putative [NiFe] hydrogenase small subunit [K06282; EC 1.12.99.6]
* pilL2 (H16_A0740): chemosensory pili system protein ChpA (sensor histidine kinase/response regulator) [K06596]
* h16_A1009 (H16_A1009): Transthyretin-like protein [K07127; EC 3.5.2.17]
* h16_B0994 (H16_B0994): Transthyretin-like protein [K07127; EC 3.5.2.17]
* h16_B0995 (H16_B0995): Transthyretin-like protein [K07127; EC 3.5.2.17]
* h16_A3445 (H16_A3445): methionine sulfoxide reductase catalytic subunit [K07147; EC 1.8.-.-]
* fimD (H16_B2090): outer membrane usher protein [K07347]
* phoR (H16_A2438): signal transduction histidine kinase, phosphate regulon sensor PhoR [K07636; EC 2.7.13.3]
* h16_A0587 (H16_A0587): signal transduction histidine kinase [K07638; EC 2.7.13.3]
* h16_A1462 (H16_A1462): signal transduction histidine kinase [K07638; EC 2.7.13.3]
* h16_B2093 (H16_B2093): signal transduction histidine kinase [K07640; EC 2.7.13.3]
* h16_A0294 (H16_A0294): signal transduction histidine kinase [K07641; EC 2.7.13.3]
* czrS (H16_A2168): signal transduction histidine kinase, heavy metal sensor [K07644; EC 2.7.13.3]
* h16_B1646 (H16_B1646): signal transduction histidine kinase [K07644; EC 2.7.13.3]
* copS (H16_B2187): signal transduction histidine kinase, copper sensor [K07644; EC 2.7.13.3]
* h16_A1428 (H16_A1428): signal transduction histidine kinase [K07645; EC 2.7.13.3]
* kdpD1 (H16_A2600): Osmosensitive K+ channel histidine kinase [K07646; EC 2.7.13.3]
* kdpD2 (H16_B0895): Osmosensitive K+ channel histidine kinase [K07646; EC 2.7.13.3]
* h16_A2380 (H16_A2380): signal transduction histidine kinase [K07649; EC 2.7.13.3]
* h16_A3725 (H16_A3725): signal transduction histidine kinase [K07649; EC 2.7.13.3]
* phoB (H16_A2439): two-component system, OmpR family, phosphate regulon response regulator PhoB [K07657]
* h16_A1463 (H16_A1463): two-component system, OmpR family, phosphate regulon response regulator OmpR [K07659]
* h16_B2094 (H16_B2094): two-component system, OmpR family, response regulator CpxR [K07662]
* h16_A0295 (H16_A0295): two-component system, OmpR family, catabolic regulation response regulator CreB [K07663]
* czrR (H16_A2167): two-component system, OmpR family, copper resistance phosphate regulon response regulator CusR [K07665]
* h16_B1647 (H16_B1647): two-component system, OmpR family, copper resistance phosphate regulon response regulator CusR [K07665]
* copR (H16_B2186): two-component system, OmpR family, copper resistance phosphate regulon response regulator CusR [K07665]
* h16_A1427 (H16_A1427): two-component system, OmpR family, response regulator QseB [K07666]
* h16_A2599 (H16_A2599): two-component system, OmpR family, KDP operon response regulator KdpE [K07667]
* h16_B0894 (H16_B0894): two-component system, OmpR family, KDP operon response regulator KdpE [K07667]
* narX2 (H16_B2333): signal transduction histidine kinase,nitrate/nitrite-specific [K07673; EC 2.7.13.3]
* narX (PHG265): transmembrane nitrate/nitrite sensor kinase [K07673; EC 2.7.13.3]
* h16_B1625 (H16_B1625): signal transduction histidine kinase containing a receiver domain (hybrid) [K07677; EC 2.7.13.3]
* h16_B1971 (H16_B1971): Sensor protein rcsC [K07677; EC 2.7.13.3]
* h16_B2085 (H16_B2085): signal transduction histidine kinase containing a receiver domain (hybrid) [K07677; EC 2.7.13.3]
* h16_B2088 (H16_B2088): signal transduction histidine kinase containing a receiver domain (hybrid) [K07677; EC 2.7.13.3]
* h16_B1085 (H16_B1085): signal transduction histidine kinase containing a receiver domain (hybrid) and a NtrB-like sensor domain [K07679; EC 2.7.13.3]
* narL2 (H16_B2334): two-component system, NarL family, nitrate/nitrite response regulator NarL [K07684]
* narL (PHG266): two-component system, NarL family, nitrate/nitrite response regulator NarL [K07684]
* h16_B1626 (H16_B1626): two-component system, NarL family, captular synthesis response regulator RcsB [K07687]
* h16_B1970 (H16_B1970): two-component system, NarL family, captular synthesis response regulator RcsB [K07687]
* h16_B2081 (H16_B2081): two-component system, NarL family, captular synthesis response regulator RcsB [K07687]
* h16_B2087 (H16_B2087): two-component system, NarL family, captular synthesis response regulator RcsB [K07687]
* h16_A0536 (H16_A0536): two-component system, NarL family, response regulator, fimbrial Z protein, FimZ [K07688]
* h16_B0125 (H16_B0125): two-component system, NarL family, response regulator EvgA [K07690]
* h16_B1086 (H16_B1086): two-component system, NarL family, response regulator EvgA [K07690]
* ntrB (H16_A2333): signal transduction histidine kinase nitrogen specific protein NtrB [K07708; EC 2.7.13.3]
* ntrC (H16_A2332): two-component system, NtrC family, nitrogen regulation response regulator GlnG [K07712]
* h16_A2379 (H16_A2379): two-component system, OmpR family, response regulator TctD [K07774]
* h16_A3726 (H16_A3726): two-component system, OmpR family, response regulator TctD [K07774]
* czcB1 (H16_A2187): copper/silver efflux system protein [K07787]
* acrB1b (H16_A0583): multidrug efflux pump [K07788]
* acrB7a (H16_A3716): multidrug efflux pump [K07788]
* acrB1a (H16_A0582): multidrug efflux pump [K07789]
* h16_A2775 (H16_A2775): putative tricarboxylic transport membrane protein [K07793]
* h16_A3720 (H16_A3720): putative tricarboxylic transport membrane protein [K07793]
* h16_B2053 (H16_B2053): putative tricarboxylic transport membrane protein [K07793]
* h16_A3719 (H16_A3719): putative tricarboxylic transport membrane protein [K07794]
* h16_B2054 (H16_B2054): putative tricarboxylic transport membrane protein [K07794]
* h16_A3718 (H16_A3718): putative tricarboxylic transport membrane protein [K07795]
* h16_B1814 (H16_B1814): putative tricarboxylic transport membrane protein [K07795]
* h16_B1820 (H16_B1820): putative tricarboxylic transport membrane protein [K07795]
* czcC1 (H16_A2185): outer membrane protein, copper/silver efflux system [K07796]
* czcA1 (H16_A2186): membrane fusion protein, copper/silver efflux system [K07798]
* acrA1 (H16_A0584): membrane fusion protein, multidrug efflux system [K07799]
* acrA7 (H16_A3715): membrane fusion protein, multidrug efflux system [K07799]
* h16_A2188 (H16_A2188): Cu(I)/Ag(I) efflux system periplasmic protein CusF [K07810]
* h16_B1485 (H16_B1485): MFS transporter, OFA family, oxalate/formate antiporter [K08177]
* oxlT (H16_B1702): MFS transporter, OFA family, oxalate/formate antiporter [K08177]
* h16_B1713 (H16_B1713): MFS transporter, OFA family, oxalate/formate antiporter [K08177]
* h16_A3570 (H16_A3570): cytochrome c [K08738]
* h16_B1048 (H16_B1048): cytochrome c [K08738]
* h16_B2320 (H16_B2320): cytochrome c [K08738]
* h16_B1238 (H16_B1238): acid phosphatase [K09474; EC 3.1.3.2]
* h16_A0472 (H16_A0472): glutamate/aspartate transport system substrate-binding protein [K10001]
* h16_A0771 (H16_A0771): glutamate/aspartate transport system substrate-binding protein [K10001]
* h16_A0474 (H16_A0474): glutamate/aspartate transport system permease protein [K10002]
* h16_A0473 (H16_A0473): glutamate/aspartate transport system permease protein [K10003]
* h16_A0475 (H16_A0475): ABC-type transporter, ATPase component: PAAT family [K10004; EC 7.4.2.1]
* gltS1 (H16_A0298): signal transduction histidine kinase regulating C4-dicarboxylate transport system [K10125; EC 2.7.13.3]
* gltR1 (H16_A0297): two-component system, NtrC family, C4-dicarboxylate transport response regulator DctD [K10126]
* h16_A1012 (H16_A1012): fatty acid desaturase [K10255; EC 1.14.19.23, 1.14.19.45]
* crp1 (H16_A0284): CRP/FNR family transcriptional regulator, cyclic AMP receptor protein [K10914]
* h16_B0839 (H16_B0839): CRP/FNR family transcriptional regulator, cyclic AMP receptor protein [K10914]
* h16_B1187 (H16_B1187): CRP/FNR family transcriptional regulator, cyclic AMP receptor protein [K10914]
* h16_B1242 (H16_B1242): CRP/FNR family transcriptional regulator, cyclic AMP receptor protein [K10914]
* h16_B0477 (H16_B0477): signal transduction histidine kinase [K10916; EC 2.7.13.3, 3.1.3.-]
* gltP1 (H16_A0299): aerobic C4-dicarboxylate transport protein [K11103]
* h16_A3590 (H16_A3590): aerobic C4-dicarboxylate transport protein [K11103]
* h16_B2050 (H16_B2050): response regulator containing a GGDEF effector domain [K11444; EC 2.7.7.65]
* h16_A1328 (H16_A1328): TRAP-type transport system periplasmic protein [K11688]
* h16_A1508 (H16_A1508): TRAP-type transport system periplasmic protein [K11688]
* h16_A1938 (H16_A1938): TRAP-type transport system periplasmic protein [K11688]
* h16_A3688 (H16_A3688): TRAP-type transport system periplasmic protein [K11688]
* h16_B0794 (H16_B0794): TRAP-type transport system periplasmic protein [K11688]
* h16_B0882 (H16_B0882): TRAP-type transport system periplasmic protein [K11688]
* h16_A1326 (H16_A1326): TRAP-type transport system small permease protein [K11689]
* h16_A1507 (H16_A1507): TRAP-type transport system small permease protein [K11689]
* h16_A2926 (H16_A2926): TRAP-type transport system small permease protein [K11689]
* h16_B0793 (H16_B0793): TRAP-type transport system small permease protein [K11689]
* h16_B0880 (H16_B0880): TRAP-type transport system small permease protein [K11689]
* h16_A1327 (H16_A1327): TRAP-type transport system large permease protein [K11690]
* h16_A1506 (H16_A1506): TRAP-type transport system large permease protein [K11690]
* h16_A2927 (H16_A2927): TRAP-type transport system large permease protein [K11690]
* h16_B0792 (H16_B0792): TRAP-type transport system large permease protein [K11690]
* h16_B0881 (H16_B0881): TRAP-type transport system large permease protein [K11690]
* acrC5 (H16_A2879): outer membrane protein [K12340]
* rtxM (H16_B2310): outer membrane protein [K12340]
* tadB1 (H16_A0710): tight adherence protein B [K12510]
* tadB2 (H16_A0984): tight adherence protein B [K12510]
* tadB3 (H16_B0188): tight adherence protein B [K12510]
* tadC1 (H16_A0709): tight adherence protein C [K12511]
* tadC2 (H16_A0985): tight adherence protein C [K12511]
* tadC3 (H16_B0189): tight adherence protein C [K12511]
* cheR2 (H16_B2046): chemotaxis protein methyltransferase WspC [K13486]
* mcp (H16_B2044): methyl-accepting chemotaxis protein WspA [K13487]
* cheW2a (H16_B2045): chemotaxis-related protein WspB [K13488]
* cheW2b (H16_B2047): chemotaxis-related protein WspD [K13489]
* cheA2Y2 (H16_B2048): two-component system, chemotaxis family, sensor histidine kinase and response regulator WspE [K13490]
* cheB2 (H16_B2049): chemotaxis response regulator containing a methylesterase domain [K13491; EC 3.1.1.61]
* ntrY (H16_A3695): signal transduction histidine kinase, nitrogen metabolism regulator NtrY [K13598; EC 2.7.13.3]
* ntrX (H16_A3694): two-component system, NtrC family, nitrogen regulation response regulator NtrX [K13599]
* h16_A0203 (H16_A0203): signal transduction histidine kinase [K15011; EC 2.7.13.3]
* h16_A0202 (H16_A0202): two-component system, response regulator RegA [K15012]
* h16_A1857 (H16_A1857): Uncharacterized protein involved in exopolysaccharide biosynthesis [K16692; EC 2.7.10.3]
* h16_B0012 (H16_B0012): EPS I polysaccharide export protein, putative tyrosine-protein kinase [K16692; EC 2.7.10.3]
* wzc (H16_B0022): protein tyrosin kinase involved in exopolysaccharide biosynthesis [K16692; EC 2.7.10.3]
* h16_B0036 (H16_B0036): putative exopolysaccharide biosynthesis protein [K16692; EC 2.7.10.3]
* gltS2 (H16_A0692): signal transduction histidine kinase regulating C4-dicarboxylate transport system [K17060; EC 2.7.13.3]
* gltR2 (H16_A0691): two-component system, response regulator AauR [K17061]
* h16_A3444 (H16_A3444): methionine sulfoxide reductase heme-binding subunit [K17247]
* acrB11 (H16_A3604): multidrug efflux pump [K18095]
* phcB (H16_A3120): extracellular factor (EF) 3-hydroxypalmitic acid methyl ester biosynthesis protein [K19620]
* phcS (H16_A3119): signal transduction histidine kinase [K19621; EC 2.7.13.3]
* phcR (H16_A3118): two-component system, response regulator PhcR [K19622]
* phcA (H16_A3144): LysR family transcriptional regulator, virulence genes transcriptional regulator [K19624]
* hoxA (PHG019): two-component system, NtrC family, response regulator HupR/HoxA [K19641]
* hoxJ (PHG022): histidine protein kinase [K19661; EC 2.7.13.3]
* h16_A1939 (H16_A1939): TRAP-type transport system permease protein [K21393]
* hoxB (PHG020): regulatory [NiFe] hydrogenase small subunit [K23548; EC 1.12.99.6]
* hoxC (PHG021): regulatory [NiFe] hydrogenase large subunit [K23549; EC 1.12.99.6]
* h16_A1155 (H16_A1155): Protein-tyrosine-phosphatase [K25307; EC 3.1.3.48]
* wzb (H16_B0023): Protein-tyrosine phosphatase [K25307; EC 3.1.3.48]
* tadD3 (H16_B0190): tight adherence protein D [K27079]
* h16_B0192 (H16_B0192): tight adherence protein G [K27080]
